One subsystem of bigg_universe (cdanielmachado/carveme), a genome-scale metabolic model of an organism or community that the file does not name: 149 reactions.
The model file names no subsystems; reactions are grouped by the subsystem or pathway that their identifiers have in BiGG, VMH, KEGG or MetaCyc, so a group may be only a fragment of its pathway.

reaction | equation | compartment | EC | gene rule | PMID
BKCT | Glycine + 4 Hydroxyphenylacetyl CoA C29H42N7O18P3S ⇌ CoA + 4-Hydroxyphenylacetylglycine | cytosol | - | - | -
DPCHR | 2-L-Carboxy-2,3-dihydroindole-5,6-quinone + H+ ⇌ CO2 + Dopamine | cytosol | - | - | -
3-Hydroxy-L-tyrosine carboxy-lyase | 3,4-Dihydroxy-L-phenylalanine + H+ ⇌ CO2 + Dopamine | cytosol | 4.1.1.28 | - | -
4-(2-Aminoethyl)-1,2-benzenediol:oxygen oxidoreductase(deaminating)(flavin-containing) | Dopamine + H2O + O2 ⇌ 3,4-Dihydroxyphenylacetaldehyde + Hydrogen peroxide + Ammonium | cytosol | 1.4.3.21, 1.4.3.4, 1.4.9.2, 1.4.99.4 | - | -
3, 4-Dihydroxyphenylethanol:NADP+ Reductase | 3,4-Dihydroxyphenylacetaldehyde + H+ + NADPH ⇌ 3,4-Dihydroxyphenylethanol + NADP+ | cytosol | - | - | -
34DHPLACOX LPAREN NADP RPAREN | 3,4-Dihydroxyphenylacetaldehyde + H2O + NADP+ ⇌ 3-4-Dihydroxyphenylacetate + 2 H+ + NADPH | cytosol | 1.2.1.5 | - | -
3,4-Dihydroxyphenylacetate:amet O-methyltransferase | 3-4-Dihydroxyphenylacetate + S-Adenosyl-L-methionine ⇌ S-Adenosyl-L-homocysteine + H+ + Homovanillate | cytosol | 2.1.1.6 | - | -
Dopamine:amet O-methyltransferase | S-Adenosyl-L-methionine + Dopamine ⇌ 3-Methoxytyramine + S-Adenosyl-L-homocysteine + H+ | cytosol | 2.1.1.6 | - | -
3-Methoxytyramine:oxygen oxidoreductase (deaminating) | 3-Methoxytyramine + H2O + O2 ⇌ 3-Methoxy-4-hydroxyphenylacetaldehyde + Hydrogen peroxide + Ammonium | cytosol | 1.4.3.4 | - | -
3-Methoxy-4-hydroxyphenylacetaldehyde:NAD+ oxidoreductase | 3-Methoxy-4-hydroxyphenylacetaldehyde + H2O + NAD+ ⇌ 2 H+ + Homovanillate + NADH | cytosol | 1.2.1.5 | - | -
RE1925 | 3-Methoxytyramine + Acetaldehyde ⇌ N-methylsalsolinol + H2O | cytosol | - | - | -
Catechol O-Methyltransferase | (-)-Salsolinol + S-Adenosyl-L-methionine ⇌ N-methylsalsolinol + S-Adenosyl-L-homocysteine + H+ | cytosol | - | - | -
Noradrenaline N-methyltransferase | S-Adenosyl-L-methionine + Norepinephrine ⇌ Adrenaline + S-Adenosyl-L-homocysteine + H+ | cytosol | 2.1.1.28 | - | -
4-[(1R)-1-Hydroxy-2-(methylamino)ethyl]-1,2-benzenediol:oxygen oxidoreductase(deaminating)(flavin-containing) | Adrenaline + H2O + O2 ⇌ 3,4-Dihydroxymandelaldehyde + Hydrogen peroxide + Methylamine | cytosol | 1.4.3.4 | - | -
3,4-Dihydroxyphenylethyleneglycol NAD+ oxidoreductase | 3,4-Dihydroxymandelaldehyde + H+ + NADH ⇌ 3,4-Dihydroxyphenylethyleneglycol + NAD+ | cytosol | 1.1.1.1 | - | -
3,4-Dihydroxymandelaldehyde:NAD+ oxidoreductase | 3,4-Dihydroxymandelaldehyde + H2O + NAD+ ⇌ 3,4-Dihydroxymandelate + 2 H+ + NADH | cytosol | 1.2.1.5 | - | -
3,4-Dihydroxymandelaldehyde:NADP+ oxidoreductase | 3,4-Dihydroxymandelaldehyde + H2O + NADP+ ⇌ 3,4-Dihydroxymandelate + 2 H+ + NADPH | cytosol | 1.2.1.5 | - | -
4-[(1R)-2-Amino-1-hydroxyethyl]-1,2-benzenediol:oxygen oxidoreductase(deaminating)(flavin-containing) | H2O + Norepinephrine + O2 ⇌ 3,4-Dihydroxymandelaldehyde + Hydrogen peroxide + Ammonium | cytosol | 1.4.3.4 | - | -
Methylamine:oxygen oxidoreductase (deaminating) (copper-containing) | H2O + Methylamine + O2 ⇌ Formaldehyde + Hydrogen peroxide + Ammonium | cytosol | 1.4.3.21, 1.4.3.6 | - | -
Formaldehyde dehydrogenase | Formaldehyde + Reduced glutathione + NAD+ ⇌ S-Formylglutathione + H+ + NADH | cytosol | 1.1.1.284, 1.2.1.1 | - | -
RE2130 | Dopamine + Formaldehyde ⇌ 6,7-dihydroxy-1,2,3,4-tetrahydroisoquinoline + H2O | cytosol | - | - | -
RE2131 | Adrenaline + Formaldehyde ⇌ N-methyl-4,6,7-trihydroxy-1,2,3,4-tetrahydroisoquinoline + H2O + H+ | cytosol | - | - | -
RE2132 | Formaldehyde + Norepinephrine ⇌ 4,6,7-trihydroxy-1,2,3,4-tetrahydroisoquinoline + H2O | cytosol | - | - | -
RN0013 | Adrenaline ⇌ Adrenochrome + 5 H+ | cytosol | - | - | -
RE2520 | 2 Adrenochrome + NADPH ⇌ 2 Adrenochrome o-semiquinone + H+ + NADP+ | cytosol | - | - | -
RE2522 | Adrenochrome + Reduced glutathione ⇌ 5-S-glutathionyl-adrenochrome hydroquinone | cytosol | - | - | -
S-Adenosyl-L-methionine:catechol O-methyltransferase | Adrenaline + S-Adenosyl-L-methionine ⇌ S-Adenosyl-L-homocysteine + H+ + Metanephrine | cytosol | 2.1.1.6 | - | -
OMP | N-methyltyraminium + S-Adenosyl-L-methionine ⇌ Hordenine + S-Adenosyl-L-homocysteine | cytosol | - | - | -
RE3233 | Hordenine + O2 ⇌ N,N-dimethyldopaminequinone + H2O | cytosol | - | - | -
RE3263 | N,N-dimethyldopaminequinone ⇌ N,N-dimethylindoliumolate + 2 H+ | cytosol | - | - | -
RE1920 | Salsolinol 1-carboxylate + S-Adenosyl-L-methionine ⇌ Salsoline-1-carboxylate + S-Adenosyl-L-homocysteine + H+ | cytosol | - | - | -
RE1922 | (-)-Salsolinol + S-Adenosyl-L-methionine ⇌ (-)-Salsoline + S-Adenosyl-L-homocysteine + H+ | cytosol | - | - | -
Catechol O-Methyltransferase | 3,4-Dihydroxy-L-phenylalanine + S-Adenosyl-L-methionine ⇌ 3-O-methyldopa + S-Adenosyl-L-homocysteine + H+ | cytosol | - | - | -
Formation of Vanilpyruvic Acid from Vanilalanine | 3-O-methyldopa + 2-Oxoglutarate ⇌ L-Glutamate + Vanilpyruvic Acid | cytosol | - | - | -
Formation of Vanil-Lactate | H+ + NADH + Vanilpyruvic Acid ⇌ NAD+ + Vanil-Lactate | cytosol | - | - | -
RE2124 | S-Adenosyl-L-methionine + Tyramine ⇌ N-methyltyraminium + S-Adenosyl-L-homocysteine + H+ | cytosol | 2.1.1.27 | - | -
RE2384 | (-)-Salsolinol + S-Adenosyl-L-methionine ⇌ (R)-1,2-dimethyl-5,6-dihydroxy-tetrahydroisoquinoline + S-Adenosyl-L-homocysteine + H+ | cytosol | - | - | -
S-Adenosyl-L-methionine:catechol O-methyltransferase | S-Adenosyl-L-methionine + Norepinephrine ⇌ S-Adenosyl-L-homocysteine + H+ + L-Normetanephrine | cytosol | 2.1.1.6 | - | -
Monoamine oxidase (L-Normetanephrine) | H2O + L-Normetanephrine + O2 ⇌ 3-Methoxy-4-hydroxyphenylglycolaldehyde + Hydrogen peroxide + Ammonium | cytosol | 1.4.3.4 | - | -
3-Methoxy-4-hydroxyphenylglycolaldehyde:NAD+ oxidoreductase | 3-Methoxy-4-hydroxyphenylglycolaldehyde + H2O + NAD+ ⇌ 3-Methoxy-4-hydroxymandelate + 2 H+ + NADH | cytosol | 1.2.1.5 | - | -
3-Methoxy-4-hydroxyphenylglycolaldehyde:NADP+ oxidoreductase | 3-Methoxy-4-hydroxyphenylglycolaldehyde + H2O + NADP+ ⇌ 3-Methoxy-4-hydroxymandelate + 2 H+ + NADPH | cytosol | 1.2.1.5 | - | -
FLAVO2 | H2O + H+ + 3-hydroxyphenylacetate + NADH + O2 ⇌ 3-4-Dihydroxyphenylacetate + NAD+ | cytosol | - | - | -
CAOPT3 | Dopamine + O2 ⇌ 3,4-Dihydroxyphenylacetaldehyde + Hydrogen peroxide + Ammonium | cytosol | - | - | -
RE1927 | 3,4-Dihydroxyphenylacetaldehyde + Dopamine ⇌ (R,S)-Norlaudanosoline + H2O | cytosol | - | - | -
DHI56 | CO2 + Dopamine ⇌ Dhi562 | cytosol | - | - | -
Dopamine beta-monooxygenase | L-Ascorbate + Dopamine + O2 ⇌ Dehydroascorbate + H2O + Norepinephrine | cytosol | 1.14.17.1 | - | -
Dopamine Beta-Monooxygenase | L-Ascorbate + Dopamine + H+ + O2 ⇌ Dehydroascorbate + H2O + Norepinephrine | cytosol | - | - | -
Norepinephrine Sulfotransferase | Norepinephrine + 3'-Phosphoadenylyl sulfate ⇌ H+ + Sulfate derivative of norepinephrine + Adenosine 3',5'-bisphosphate | cytosol | - | - | -
Dopamine Sulfotransferase | Dopamine + 3'-Phosphoadenylyl sulfate ⇌ Dopamine 3-O-sulfate + H+ + Adenosine 3',5'-bisphosphate | cytosol | 2.8.2.1 | - | -
Dopamine 4-O-Sulfotransferase | Dopamine + 3'-Phosphoadenylyl sulfate ⇌ Dopamine 4-O-Sulphate + H+ + Adenosine 3',5'-bisphosphate | cytosol | - | - | -
RE0912 | 3,3'-diiodo-L-thyronine + 3'-Phosphoadenylyl sulfate ⇌ 3,3'-diiodo-L-thyronine 4'-O-sulfate + H+ + Adenosine 3',5'-bisphosphate | cytosol | - | - | -
Steryl-Sulfatase | 3,3'-diiodo-L-thyronine 4'-O-sulfate + H2O ⇌ 3,3'-diiodo-L-thyronine + H+ + Sulfate | cytosol | - | - | -
Steryl-Sulfatase | 3,5-Diiodo-L-Thyronine 4-O-Sulfate + H2O ⇌ 3',5'-diiodo-L-thyronine + H+ + Sulfate | cytosol | - | - | -
Steryl-Sulfatase | 3'-monoiodo-L-thyronine 4'-O-sulfate + H2O ⇌ 3'-monoiodo-L-thyronine + H+ + Sulfate | cytosol | - | - | -
Triiodothyronine Sulfotransferase | 3'-Phosphoadenylyl sulfate + Triiodothyronine ⇌ H+ + Adenosine 3',5'-bisphosphate + Triiodothyronine sulfate | cytosol | 2.8.2.1 | - | -
Tyramine Sulfotransferase | 3'-Phosphoadenylyl sulfate + Tyramine ⇌ H+ + Adenosine 3',5'-bisphosphate + Tyramine O-sulfate | cytosol | - | - | -
Formation of Dopamine | H+ + NADPH + O2 + Tyramine ⇌ Dopamine + H2O + NADP+ | cytosol | - | - | -
FBFM2 | NADH + O2 + Tyramine ⇌ Dopamine + NAD+ | cytosol | - | - | -
RE1918 | Acetaldehyde + Dopamine ⇌ (-)-Salsolinol + H2O | cytosol | - | - | -
RE1919 | Dopamine + Pyruvate ⇌ Salsolinol 1-carboxylate + H2O | cytosol | - | - | -
Aromatic-L-Amino-Acid Decarboxylase | Salsolinol 1-carboxylate ⇌ 1,2-dehydrosalsolinol + CO2 + 2 H+ | cytosol | - | - | -
Peroxidase | Dopamine + Hydrogen peroxide ⇌ Dopamine o-quinone + 2 H2O | cytosol | - | - | -
Dopamine O-Quinone Cyclization | Dopamine o-quinone ⇌ Leukoaminochrome + H+ | cytosol | - | - | -
Leukoaminochrome Autoxidation | Leukoaminochrome + O2 ⇌ 2,3-Dihydro-1H-Indole-5,6-Dione + Hydrogen peroxide | cytosol | - | - | -
2, 3-Dihydro-1H-Indole-5, 6-Dione Glutathione Conjugation | 2,3-Dihydro-1H-Indole-5,6-Dione + Reduced glutathione ⇌ 4-S-Glutathionyl-5,6-Dihydroxyindoline | cytosol | - | - | -
2, 3-Dihydro-1H-Indole-5, 6-Dione Tautomerization | 2,3-Dihydro-1H-Indole-5,6-Dione ⇌ Dopaminochrome | cytosol | - | - | -
L-Dopachrome Decarboxylation | L-Dopachrome + H+ ⇌ Dopaminochrome + CO2 | cytosol | - | - | -
RE1651 | 2 Dopaminochrome + H+ + NADPH ⇌ 2 Aminochrome o-semiquinone + NADP+ | cytosol | - | - | -
RE2525 | Dopaminochrome + Reduced glutathione ⇌ 5-S-glutathionyl-aminochrome reduced | cytosol | - | - | -
Tyrosinase: 5, 6-Dihydroxyindole Oxygen Oxidoreductase | 2 Dopaminochrome + O2 ⇌ 2 H2O + 2 Indole-5,6-Quinone | cytosol | - | - | -
Dt-Diaphorase: NADP Quinone Oxireductase | 2,3-Dihydro-1H-Indole-5,6-Dione + H+ + NADPH ⇌ Leukoaminochrome + NADP+ | cytosol | - | - | -
Dt-Diaphorase: NAD Quinone Oxireductase | 2,3-Dihydro-1H-Indole-5,6-Dione + H+ + NADH ⇌ Leukoaminochrome + NAD+ | cytosol | - | - | -
Dopamine-O-Quinone Cysteine Addition | Dopamine o-quinone + L-Cysteine ⇌ 5-S-Cysteinyldopamine | cytosol | - | - | -
Dopamine-O-Quinone Oxidase | Dopamine o-quinone + Hydrogen peroxide ⇌ 6-Hydroxydopamine-Quinone + H2O | cytosol | - | - | -
Glutathione Transferase | Dopamine o-quinone + Reduced glutathione ⇌ 5-S-glutathionyl-dopamine | cytosol | - | - | -
Tyrosinase: Dopamine Oxidation | 2 Dopamine + O2 ⇌ 2 Dopamine o-quinone + 2 H2O | cytosol | - | - | -
Dopamine 3-O-Glucuronidation | Dopamine + UDP-D-glucuronate ⇌ Dopamine-3-O-Glucuronide + H+ + UDP | cytosol | - | - | -
Dopamine 4-O-Glucuronidation | Dopamine + UDP-D-glucuronate ⇌ Dopamine-4-O-Glucuronide + H+ + UDP | cytosol | - | - | -
Fumarylpyruvate hydrolase | 3-Fumarylpyruvate + H2O ⇌ Fumarate + H+ + Pyruvate | cytosol | 3.7.1.20, 3.7.1.5 | - | -
Fumarylacetoacetase | 4 Fumarylacetoacetate + H2O ⇌ Acetoacetate + Fumarate + H+ | cytosol | 3.7.1.2 | - | -
Gamma-Glutamyltransferase | 5-S-glutathionyl-L-DOPA + H2O ⇌ 5-S-Cysteinylglycine Dopa + L-Glutamate | extracellular space | - | - | -
Cysteinylglycine Dipeptidase | 5-S-Cysteinylglycine Dopa + H2O ⇌ 5-S-Cysteinyldopa + Glycine | extracellular space | - | - | -
Hydrogen peroxide synthesis (NADPH dependent) | H+ + NADPH + O2 ⇌ Hydrogen peroxide + NADP+ | cytosol | 1.6.3.1 | - | -
2-hydroxyhepta-2,4-diene-1,7-dioate isomerase | 2-Hydroxyhepta-2-4-dienedioate ⇌ 2-Oxohept-3-ene-1,7-dioate | cytosol | - | - | -
2-oxo-hept-3-ene-1,7-dioate hydratase | 2-Oxohept-3-ene-1,7-dioate + H2O ⇌ 2,4-Dihydroxyhept-2-enedioate | cytosol | 4.2.1.- | - | -
Maleylacetoacetate isomerase, nucleus | 4 Maleylacetoacetate ⇌ 4 Fumarylacetoacetate | nucleus | 5.2.1.2 | - | -
Acetylation of 3-Methoxy-Tyrosine | 3-O-methyldopa + Acetyl-CoA ⇌ CoA + H+ + N-Acetylvanilalanine | mitochondria | - | - | -
RE0919 | 3',5'-diiodo-L-thyronine + UDP-D-glucuronate ⇌ 3',5'-diiodo-L-thyronine-beta-D-glucuronoside + H+ + UDP | endoplasmic reticulum | - | - | -
RE0920 | L-Thyroxine + UDP-D-glucuronate ⇌ 3,5,3',5'-tetraiodo-L-thyronine-beta-D-glucuronoside + H+ + UDP | endoplasmic reticulum | - | - | -
RE0921 | 3,3',5' - triiodothyronine + UDP-D-glucuronate ⇌ 3,3',5'-triiodo-L-thyronine-beta-D-glucuronoside + H+ + UDP | endoplasmic reticulum | - | - | -
RE0922 | Triiodothyronine + UDP-D-glucuronate ⇌ 3,5,3'-triiodo-L-thyronine-beta-D-glucuronoside + H+ + UDP | endoplasmic reticulum | - | - | -
RE0923 | 3,3'-diiodo-L-thyronine + UDP-D-glucuronate ⇌ 3,3'-diiodo-L-thyronine-beta-D-glucuronoside + H+ + UDP | endoplasmic reticulum | - | - | -
RE0924 | 3,5,3',5'-tetraiodothyroacetate + UDP-D-glucuronate ⇌ 3,5,3',5'-tetraiodothyroacetate-beta-D-glucuronoside + H+ + UDP | endoplasmic reticulum | - | - | -
RE0925 | 3,3',5'-triiodothyroacetate + UDP-D-glucuronate ⇌ 3,3',5'-triiodothyroacetate-beta-D-glucuronoside + H+ + UDP | endoplasmic reticulum | - | - | -
RE0927 | 3,5,3'-triiodothyroacetate + UDP-D-glucuronate ⇌ 3,5,3'-triiodothyroacetate-beta-D-glucuronoside + H+ + UDP | endoplasmic reticulum | - | - | -
RE0928 | 3',5'-diiodothyroacetate + UDP-D-glucuronate ⇌ 3',5'-diiodothyroacetate-beta-D-glucuronoside + H+ + UDP | endoplasmic reticulum | - | - | -
RE1916 | L-dopaquinone + Reduced glutathione ⇌ 5-S-glutathionyl-L-DOPA | peroxisome/glyoxysome | - | - | -
RE2521 | 2 Noradrenochrome + NADPH ⇌ 2 Noradrenochrome o-semiquinone + H+ + NADP+ | cytosol | - | - | -
RE2522 | Adrenochrome + Reduced glutathione ⇌ 5-S-glutathionyl-adrenochrome hydroquinone | peroxisome/glyoxysome | - | - | -
RE2523 | Noradrenochrome + Reduced glutathione ⇌ 5-S-glutathionyl-noradrenochrome hydroquinone | cytosol | - | - | -
RE2523 | Noradrenochrome + Reduced glutathione ⇌ 5-S-glutathionyl-noradrenochrome hydroquinone | peroxisome/glyoxysome | - | - | -
RE2524 | L-Dopachrome + Reduced glutathione ⇌ 5-S-glutathionyl-dopachrome hydroquinone | peroxisome/glyoxysome | - | - | -
RE2525 | Dopaminochrome + Reduced glutathione ⇌ 5-S-glutathionyl-aminochrome reduced | peroxisome/glyoxysome | - | - | -
RE3095 | Dopamine + Hydrogen peroxide ⇌ Dopamine o-quinone + 2 H2O | lysosome | - | - | -
RE3095 | Dopamine + Hydrogen peroxide ⇌ Dopamine o-quinone + 2 H2O | peroxisome/glyoxysome | - | - | -
RE2296 | Dopamine o-quinone + Reduced glutathione ⇌ 5-S-glutathionyl-dopamine | peroxisome/glyoxysome | - | - | -
RE3233 | Hordenine + O2 ⇌ N,N-dimethyldopaminequinone + H2O | golgi apparatus | - | - | -
RE3233 | Hordenine + O2 ⇌ N,N-dimethyldopaminequinone + H2O | lysosome | - | - | -
RN0014 | Norepinephrine ⇌ Noradrenochrome + 5 H+ | endoplasmic reticulum | - | - | -
Formation of Tyraminium | H+ + NADPH + O2 + Phenethylamine ⇌ H2O + NADP+ + Tyramine | cytosol | - | - | -
CAOPT2 | O2 + Tyramine ⇌ 4-Hydroxyphenylacetate + Hydrogen peroxide + Ammonium | cytosol | - | - | -
4HOXPACDOX LPAREN NADP RPAREN | 4-Hydroxyphenylacetaldehyde + H2O + NADP+ ⇌ 4-Hydroxyphenylacetate + 2 H+ + NADPH | cytosol | 1.2.1.5 | - | -
RE2049 | 4-Hydroxyphenylacetate + Nitrite ⇌ 4-hydroxy-3-nitrophenylacetate + 2 H+ | cytosol | - | - | -
L-Tyrosine carboxy-lyase | H+ + L-Tyrosine ⇌ CO2 + Tyramine | cytosol | 4.1.1.25, 4.1.1.28 | - | -
Tyramine:oxygen oxidoreductase(deaminating)(flavin-containing) (cytosol) | H2O + O2 + Tyramine ⇌ 4-Hydroxyphenylacetaldehyde + Hydrogen peroxide + Ammonium | cytosol | 1.4.3.21, 1.4.3.22, 1.4.3.4, 1.4.9.2, 1.4.99.4 | - | -
FBFM3 | 4-Hydroxyphenylacetaldehyde + NADPH + O2 ⇌ S)-4-Hydroxymandelonitrile + NADP+ | cytosol | - | - | -
Tyrosine 3-monooxygenase | O2 + Tetrahydrobiopterin + L-Tyrosine ⇌ 3,4-Dihydroxy-L-phenylalanine + Tetrahydrobiopterin-4a-carbinolamine | cytosol | - | - | -
Tyrosine:dopa oxidase | O2 + 2 L-Tyrosine ⇌ 2 3,4-Dihydroxy-L-phenylalanine | cytosol | 1.14.18.1 | - | -
Tyrosine:dopa oxidase (dopaquinone producing 2) | 2 3,4-Dihydroxy-L-phenylalanine + O2 ⇌ 2 L-dopaquinone + 2 H2O | cytosol | 1.14.18.1 | - | -
Dopaquinone isomerase 1 | L-dopaquinone ⇌ 2-Carboxy-2,3-dihydro-5,6-dihydroxyindole + H+ | cytosol | - | - | -
L-dopachrome isomerase 1 | 2 2-Carboxy-2,3-dihydro-5,6-dihydroxyindole + O2 ⇌ 2 L-Dopachrome + 2 H2O | cytosol | - | - | -
Dopachrome tautomerase | L-Dopachrome ⇌ 5,6-Dihydroxyindole-2-carboxylate | cytosol | 5.3.3.12 | - | -
Tyrosinase | 5,6-Dihydroxyindole-2-carboxylate + O2 ⇌ 5,6-indolequinone-2-carboxylate + Hydrogen peroxide | cytosol | - | - | -
TYRASE | 5,6-Dihydroxyindole-2-carboxylate ⇌ Melanin c | cytosol | - | - | -
Tyrosinase 2 | 2 5,6-Dihydroxyindole-2-carboxylate + O2 ⇌ 2 5,6-Indolequinone-2-carboxylic acid + 2 H2O | cytosol | - | - | -
RE1653 | 2 L-Dopachrome + NADPH ⇌ 2 Dopachrome o-semiquinone + H+ + NADP+ | cytosol | - | - | -
RE2524 | L-Dopachrome + Reduced glutathione ⇌ 5-S-glutathionyl-dopachrome hydroquinone | cytosol | - | - | -
RE3198 | L-Dopachrome + H+ + NADH ⇌ 2-Carboxy-2,3-dihydro-5,6-dihydroxyindole + NAD+ | cytosol | - | - | -
RE1915C | L-Cysteine + L-dopaquinone ⇌ 5-S-Cysteinyldopa | cytosol | - | - | -
Glutathione Transferase | L-dopaquinone + Reduced glutathione ⇌ 5-S-glutathionyl-L-DOPA | cytosol | - | - | -
L-Tyrosine oxidase | H2O + O2 + L-Tyrosine ⇌ 3-(4-Hydroxyphenyl)pyruvate + Hydrogen peroxide + Ammonium | cytosol | 1.4.3.2 | - | -
4 Hydroxyphenylpyruvateoxygen oxidoreductase | 3-(4-Hydroxyphenyl)pyruvate + O2 ⇌ CO2 + Homogentisate | cytosol | 1.13.11.27 | - | -
HGENT | Homogentisate + NADPH + O2 ⇌ CO2 + Genald + NADP+ | cytosol | - | - | -
Homogentisateoxygen 1 2 oxidoreductase  decyclizing | Homogentisate + O2 ⇌ 4 Maleylacetoacetate + H+ | cytosol | 1.13.11.5 | - | -
Maleylacetoacetate isomerase | 4 Maleylacetoacetate ⇌ 4 Fumarylacetoacetate | cytosol | 5.2.1.2 | - | -
Alternative Route for Formation of Succinylacetone, from Fumarylacetoacetate | 4 Fumarylacetoacetate + H+ + NADH ⇌ NAD+ + Succinyl-Acetoacetate | cytosol | - | - | -
Alternative Route for Formation of Succinylacetone, from Maleylacetoacetate | 4 Maleylacetoacetate + H+ + NADH ⇌ NAD+ + Succinyl-Acetoacetate | cytosol | - | - | -
Alternative Route for Formation of Succinylacetone, from Succinyl-Acetoacetate | H+ + Succinyl-Acetoacetate ⇌ CO2 + Succinylacetone | cytosol | - | - | -
HMR 4702 | Homogentisate + NADPH + O2 ⇌ Gentisate aldehyde + CO2 + H2O + NADP+ | cytosol | - | - | -
Gentisate aldehyde:NAD+ oxidoreductase Tyrosine metabolism EC:1.2.1.29 | Gentisate aldehyde + H2O + NAD+ ⇌ 2,5-dihydroxybenzoate + 2 H+ + NADH | cytosol | 1.2.1.29, 1.2.3.1 | - | -
Aldehyde oxidase Tyrosine metabolism EC:1.2.3.1 | Gentisate aldehyde + H2O + O2 ⇌ 2,5-dihydroxybenzoate + Hydrogen peroxide + H+ | cytosol | 1.2.1.29, 1.2.3.1 | - | -
3-(4-Hydroxyphenyl)pyruvate keto-enol-isomerase | 3-(4-Hydroxyphenyl)pyruvate ⇌ 2-Hydroxy-3-(4-hydroxyphenyl)propenoate | cytosol | 5.3.2.1, 5.3.2.6 | - | -
Tyrosine transaminase  irreversible  mitochondrial | 3-(4-Hydroxyphenyl)pyruvate + L-Glutamate ⇌ 2-Oxoglutarate + L-Tyrosine | mitochondria | 2.6.1.1, 2.6.1.5, 2.6.1.57, 2.6.1.9 | - | -
Acetylation of Tyrosine | Acetyl-CoA + L-Tyrosine ⇌ N-Acetyl-Tyrosine + CoA + H+ | mitochondria | - | - | -
Iodide:hydrogen-peroxide oxidoreductase 2 | 3-Iodo-L-tyrosine + Iodine c ⇌ 3,5-Diiodo-L-tyrosine + H+ + I c | cytosol | 1.11.1.8 | - | -
Iodide:hydrogen-peroxide oxidoreductase 3 | 3,5-Diiodo-L-tyrosine + 3-Iodo-L-tyrosine + Hydrogen peroxide ⇌ 2-Aminoacrylate + 2 H2O + Triiodothyronine | cytosol | 1.11.1.8 | - | -
Iodide:hydrogen-peroxide oxidoreductase 4 | 2 3,5-Diiodo-L-tyrosine + Hydrogen peroxide ⇌ 2-Aminoacrylate + 2 H2O + L-Thyroxine | cytosol | 1.11.1.8 | - | -
Iodide:hydrogen-peroxide oxidoreductase | Iodine c + L-Tyrosine ⇌ 3-Iodo-L-tyrosine + H+ + I c | cytosol | 1.11.1.8 | - | -
Thyroid peroxidase | Hydrogen peroxide + 2 H+ + 2 I c ⇌ 2 H2O + Iodine c | cytosol | 1.11.1.8 | - | -

Subsystem: Tyrosine metabolism